GCF_964250425.1 (pascalaldo/bigg_models_data): Amino acids and related molecules
Organism: an organism or community that the file does not name
7 reactions and 7 genes.
The model file names no subsystems; reactions are grouped by the subsystem or pathway that their identifiers have in BiGG, VMH, KEGG or MetaCyc, so a group may be only a fragment of its pathway.

1. D alanyl aminopeptidase, EC 3.4.13.22
   D-Alanyl-D-alanine + H2O → 2 D-Alanine  (extracellular space)
   Genes: CLOINNGCF_964250425_04630

2. Imidazole glycerol 3 phosphate synthase, EC 2.4.2.-, 4.1.3.-
   L-Glutamine + 5-[(5-phospho-1-deoxyribulos-1-ylamino)methylideneamino]-1-(5-phosphoribosyl)imidazole-4-carboxamide → 5-Amino-1-(5-Phospho-D-ribosyl)imidazole-4-carboxamide + D-erythro-1-(Imidazol-4-yl)glycerol 3-phosphate + L-Glutamate + H+  (cytosol)
   Genes: CLOINNGCF_964250425_02310

3. Imidazoleglycerol phosphate dehydratase, EC 4.2.1.19
   D-erythro-1-(Imidazol-4-yl)glycerol 3-phosphate → H2O + 3-(Imidazol-4-yl)-2-oxopropyl phosphate  (cytosol)
   Genes: CLOINNGCF_964250425_02325

4. Histidinol phosphate transaminase, EC 2.6.1.9
   L-Glutamate + 3-(Imidazol-4-yl)-2-oxopropyl phosphate ⇌ 2-Oxoglutarate + L-Histidinol phosphate  (cytosol)
   Genes: CLOINNGCF_964250425_02320

5. Ornithine carbamoyltransferase, EC 2.1.3.3
   Carbamoyl phosphate + L Ornithine ⇌ L-Citrulline + H+ + Phosphate  (cytosol)
   Genes: CLOINNGCF_964250425_21280

6. L methionine S oxide reductase  trdrd, EC 1.8.4.13, 1.8.4.14
   L Methionine S oxide + Reduced thioredoxin → H2O + L-Methionine + Oxidized thioredoxin  (cytosol)
   Genes: CLOINNGCF_964250425_03680 or CLOINNGCF_964250425_12340

7. L methionine S oxide reductase  H2O2
   Hydrogen peroxide + L-Methionine → H2O + L Methionine S oxide  (cytosol)
   Genes: CLOINNGCF_964250425_03680